lane122s000600_bin.3.p (franciscozorrilla/soil_auxo): Amino acids and related molecules
Organism: an organism or community that the file does not name
9 reactions and 5 genes.
The model file names no subsystems; reactions are grouped by the subsystem or pathway that their identifiers have in BiGG, VMH, KEGG or MetaCyc, so a group may be only a fragment of its pathway.

reaction | equation | compartment | EC | gene rule | PMID
APATi: Tetrahydrodipicolinate acetyltransferase | Acetyl-CoA + H2O + 2,3,4,5-Tetrahydrodipicolinate ⇌ N Acetyl L 2 amino 6 oxopimelate + CoA | cytosol | 2.3.1.-, 2.3.1.89 | - | -
IG3PS_1: Imidazole glycerol 3 phosphate synthase | L-Glutamine + 5-[(5-phospho-1-deoxyribulos-1-ylamino)methylideneamino]-1-(5-phosphoribosyl)imidazole-4-carboxamide → 5-Amino-1-(5-Phospho-D-ribosyl)imidazole-4-carboxamide + D-erythro-1-(Imidazol-4-yl)glycerol 3-phosphate + L-Glutamate + H+ | cytosol | 2.4.2.-, 4.1.3.- | NODE_13_length_12837_cov_1_777586_7 | -
IGPDH_1: Imidazoleglycerol phosphate dehydratase | D-erythro-1-(Imidazol-4-yl)glycerol 3-phosphate → H2O + 3-(Imidazol-4-yl)-2-oxopropyl phosphate | cytosol | 4.2.1.19 | - | -
HSTPTr: Histidinol phosphate transaminase | L-Glutamate + 3-(Imidazol-4-yl)-2-oxopropyl phosphate ⇌ 2-Oxoglutarate + L-Histidinol phosphate | cytosol | 2.6.1.9 | NODE_362_length_2753_cov_2_767937_2 | -
SALADC2: Sulfinoalanine decarboxylase | L-Cysteate + H+ → CO2 + Taurine | cytosol | 4.1.1.15, 4.1.1.29 | - | -
TRPAS1: Tryptophanase  L cysteine | L-Cysteine + H2O → Hydrogen sulfide + Ammonium + Pyruvate | cytosol | 4.4.1.1, 4.4.1.28, 4.4.1.8 | NODE_209_length_4434_cov_1_649989_2 | -
UNK5: 2 keto 4 methylthiobutyrate transamination | 2-keto-4-methylthiobutyrate + L-Aspartate → L-Methionine + Oxaloacetate | cytosol | - | NODE_152_length_5422_cov_1_699906_1 | -
METSR_S2: L methionine S oxide reductase  H2O2 | Hydrogen peroxide + L-Methionine → H2O + L Methionine S oxide | cytosol | - | NODE_140_length_5607_cov_2_228391_1 | -
METSR_S1: L methionine S oxide reductase  trdrd | L Methionine S oxide + Reduced thioredoxin → H2O + L-Methionine + Oxidized thioredoxin | cytosol | 1.8.4.13, 1.8.4.14 | NODE_140_length_5607_cov_2_228391_1 | -